One subsystem of ModelinRefCondition_hpyr (SystemsBioinformatics/cbmpy), a genome-scale metabolic model of an organism or community that the file does not name: 12 reactions.
The model file names no subsystems; reactions are grouped by the subsystem or pathway that their identifiers have in BiGG, VMH, KEGG or MetaCyc, so a group may be only a fragment of its pathway.

1. 2-amino-4-hydroxy-6-hydroxymethyldihydropteridine diphosphokinase
   ATP + 2-Amino-4-hydroxy-6-hydroxymethyl-7,8-dihydropteridine -> H+ + AMP + 2-Amino-4-hydroxy-6-hydroxymethyl-7,8-dihydropteridine diphosphate  (cytosol)

2. dihydropteroate synthase, EC 2.5.1.15
   2-Amino-4-hydroxy-6-hydroxymethyl-7,8-dihydropteridine diphosphate + 4-Aminobenzoate -> Diphosphate + Dihydropteroate  (cytosol)

3. aminomethyltransferase
   H+ + 5-Formyltetrahydrofolate <-> H2O + 5,10-Methenyltetrahydrofolate  (cytosol)

4. methenyltetrahydrofolate cyclohydrolase, EC 1.5.1.15, 3.5.4.9
   H2O + 5,10-Methenyltetrahydrofolate <-> H+ + 10-Formyltetrahydrofolate  (cytosol)

5. formyltetrahydrofolate deformylase, EC 3.5.1.10
   H2O + 10-Formyltetrahydrofolate -> H+ + 5,6,7,8-Tetrahydrofolate + Formate  (cytosol)

6. formate-tetrahydrofolate ligase, EC 6.3.4.3
   ATP + 5,6,7,8-Tetrahydrofolate + Formate -> ADP + Phosphate + 10-Formyltetrahydrofolate  (cytosol)

7. Glycine Cleavage System, EC 1.4.4.2, 1.8.1.4, 2.1.2.10
   NAD+ + 5,6,7,8-Tetrahydrofolate + Glycine -> NADH + CO2 + Ammonium + 5,10-Methylenetetrahydrofolate  (cytosol)

8. 5,10-methylenetetrahydrofolate reductase (NADH), EC 1.5.1.20
   2 H+ + NADH + 5,10-Methylenetetrahydrofolate -> NAD+ + 5-Methyltetrahydrofolate  (cytosol)

9. methylenetetrahydrofolate dehydrogenase (NADP), EC 1.5.1.5
   NADP+ + 5,10-Methylenetetrahydrofolate -> NADPH + 5,10-Methenyltetrahydrofolate  (cytosol)

10. methylenetetrahydrofolate dehydrogenase (NAD), EC 1.5.1.15
   NAD+ + 5,10-Methylenetetrahydrofolate -> NADH + 5,10-Methenyltetrahydrofolate  (cytosol)

11. Tetrahydrofolate_L-glutamate gamma-ligase (ADP-forming), EC 6.3.2.17
   ATP + L-Glutamate + 5,6,7,8-Tetrahydrofolate <-> ADP + H+ + Phosphate + Tetrahydrofolyl-[Glu](2)  (cytosol)

12. Glycolaldehyde dehydrogenase, EC 1.2.1.21
   NAD+ + H2O + Glycolaldehyde -> 2 H+ + NADH + Glycolate  (cytosol)

Subsystem: Folate Metabolism